NAD de novo biosynthesis IV (anaerobic) in an organism or community that the file does not name
Subsystem of GCA_000026225.1 (dienerlab/2026_strain_course), a genome-scale metabolic model of an organism or community that the file does not name. It holds 5 reactions and 5 genes.

reaction | equation | compartment | EC | gene rule | PMID
ATP:nicotinamide-nucleotide adenylyltransferase | ATP + Nicotinamide ribonucleotide <=> PPi + NAD | cytosol | 2.7.7.1 | CU928158_2_2341 or CU928158_2_4248 | -
glycerone phosphate:iminosuccinate alkyltransferase (cyclizing) | Iminoaspartate + Glycerone-phosphate => 2 H2O + Phosphate + Quinolinate | cytosol | 2.5.1.72 | CU928158_2_2242 | -
Nicotinate-nucleotide:pyrophosphate phosphoribosyltransferase (carboxylating) | H+ + PRPP + Quinolinate => PPi + CO2 + Nicotinate ribonucleotide | cytosol | 2.4.2.19 | CU928158_2_124 | -
ATP:nicotinamide-nucleotide adenylyltransferase | ATP + Nicotinate ribonucleotide <=> PPi + Deamido-NAD | cytosol | 2.7.7.1 | CU928158_2_2341 or CU928158_2_4248 | -
deamido-NAD+:ammonia ligase (AMP-forming) | NH3 + ATP + Deamido-NAD => PPi + 2 H+ + NAD + AMP | cytosol | 6.3.1.5 | CU928158_2_1239 | -